One subsystem of Rhodosporidium toruloides-GEM_v1.3.0 (ranaabarghout/kinGEMs), a genome-scale metabolic model of Rhodotorula toruloides NP11: 3 reactions and 4 genes.
The model file names no subsystems; reactions are grouped by the subsystem or pathway that their identifiers have in BiGG, VMH, KEGG or MetaCyc, so a group may be only a fragment of its pathway.

1. fatty-acid--CoA ligase (stearate), endoplasmic reticulum membrane
   CoA + ATP + stearate => stearoyl-CoA + AMP + diphosphate  (endoplasmic reticulum membrane)
   Genes: RHTO_00058 or RHTO_04350

2. fatty-acid--CoA ligase (stearate), lipid particle
   CoA + ATP + stearate => diphosphate + AMP + stearoyl-CoA  (lipid particle)
   Genes: RHTO_00058 or RHTO_04350

3. fatty-acid--CoA ligase (stearate), peroxisome
   ATP + CoA + stearate => AMP + diphosphate + stearoyl-CoA  (peroxisome)
   Genes: RHTO_04941 or RHTO_04957

Genes: RHTO_00058, RHTO_04350, RHTO_04941, RHTO_04957

Subsystem: superpathway of fatty acid biosynthesis II (plant)